# Cardiolipin Biosynthesis CL(10:0(3-OH)/12:0(3-OH)/10:0(3-OH)/12:0(3-OH)) (SMP0674975)

Organism: Pseudomonas aeruginosa (strain PA7)
Category: Metabolite Pathway / Metabolic
Propagated by homology from SMP0641347

## Description
Phospholipids are membrane components in E. coli. The major phospholipids of E. coli are phosphatidylethanolamine, phosphatidylglycerol, and cardiolipin. All phospholipids contain sn-glycerol-3-phosphate esterified with fatty acids at the sn-1 and sn-2 positions. The reaction starts from a glycerone phosphate (dihydroxyacetone phosphate) produced in glycolysis. The glycerone phosphate is transformed into an sn-glycerol 3-phosphate (glycerol 3 phosphate) by NADPH-driven glycerol-3-phosphate dehydrogenase. sn-Glycerol 3-phosphate is transformed to a 1-acyl-sn-glycerol 3-phosphate (lysophosphatidic acid). This can be achieved by an sn-glycerol-3-phosphate acyltransferase that interacts either with a long-chain acyl-CoA or with an acyl-[acp]. The 1-acyl-sn-glycerol 3-phosphate is transformed into a 1,2-diacyl-sn-glycerol 3-phosphate (phosphatidic acid) through a 1-acylglycerol-3-phosphate O-acyltransferase. This compound is then converted into a CPD-diacylglycerol through a CTP phosphatidate cytididyltransferase. CPD-diacylglycerol can be transformed either into an L-1-phosphatidylserine or an L-1-phosphatidylglycerol-phosphate through a phosphatidylserine synthase or a phosphatidylglycerophosphate synthase, respectively. The L-1-phosphatidylserine transforms into L-1-phosphatidylethanolamine through a phosphatidylserine decarboxylase. On the other hand, L-1-phosphatidylglycerol-phosphate gets transformed into an L-1-phosphatidyl-glycerol through a phosphatidylglycerophosphatase. These 2 products combine to produce a cardiolipin and an ethanolamine. The L-1 phosphatidyl-glycerol can also interact with cardiolipin synthase resulting in a glycerol and a cardiolipin.